ROS detoxification in Pseudomonas aeruginosa M18
Subsystem of AGORA2 Pseudomonas aeruginosa M18, a genome-scale metabolic model of Pseudomonas aeruginosa M18, version 2.01. It holds 3 reactions and 16 genes.
Reactions are grouped by the subsystem they have in other AGORA2 strains.

1. Superoxide Dismutase, EC 1.15.1.1
   2 H+ + 2 superoxide → Hydrogen peroxide + O2  (cytoplasm)
   Genes: PAM18_RS23290 or WP_003094005.1 or PAM18_RS22775 or WP_003098862.1
   KEGG R00275; MetaNetX MNXR104498

2. hydrogen peroxide reductase (thioredoxin), EC 1.11.1.7
   Hydrogen peroxide + Reduced thioredoxin → 2 H2O + Oxidized thioredoxin  (cytoplasm)
   Genes: PAM18_RS13195 or PAM18_RS21355 or WP_003123221.1 or PAM18_RS27390 or WP_003102387.1
   MetaNetX MNXR84323

3. Hydrogen-Peroxide:Hydrogen-Peroxide Oxidoreductase Ec:1.11.1.6
   2 Hydrogen peroxide → 2 H2O + O2  (cytoplasm)
   Genes: WP_014603014.1 or PAM18_RS03560 or PAM18_RS15910 or WP_003103909.1 or PAM18_RS24055 or WP_003094881.1 or PAM18_RS14845 or PAM18_RS14845 or WP_003094881.1 or PAM18_RS15910 or PAM18_RS03560 or WP_014603014.1 or WP_003103909.1 or PAM18_RS24055
   MetaNetX MNXR1045